allOutput (diCenzo-GC/S_meliloti_pSymA_swapping): Reactions with no subsystem (part 2 of 4)
Organism: an organism or community that the file does not name
450 reactions and 371 genes.

- H2O + Diisoheptadecanoylphosphatidylglycerophosphate -> H+ + Phosphate + Diisoheptadecanoylphosphatidylglycerol in the cytosol. isoheptadecanoyl-Phosphatidylglycerophosphate phosphohydrolase (EC 3.1.3.27), encoded by Annotation_Ak83.CDS.14113.
- NADH + H+ + 15-methyl-trans-hexa-dec-2-enoyl-ACP -> NAD + 15-methyl-hexa-decanoyl-ACP in the cytosol. 15-methyl-trans-hexa-dec-2-enoyl-ACP:NAD+ oxidoreductase (A-specific) (EC 1.3.1.0), encoded by Annotation_Ak83.CDS.11422 or Annotation_Ak83.CDS.14384.
- NADH + H+ + 13-methyl-trans-tetra-dec-2-enoyl-ACP -> NAD + 13-methyl-tetra-decanoyl-ACP in the cytosol. 13-methyl-trans-tetra-dec-2-enoyl-ACP:NAD+ oxidoreductase (A-specific) (EC 1.3.1.0), encoded by Annotation_Ak83.CDS.11422 or Annotation_Ak83.CDS.14384.
- NADH + H+ + 11-methyl-trans-dodec-2-enoyl-ACP -> NAD + 11-methyl-dodecanoyl-ACP in the cytosol. 11-methyl-trans-dodec-2-enoyl-ACP:NAD+ oxidoreductase (A-specific) (EC 1.3.1.0), encoded by Annotation_Ak83.CDS.11422 or Annotation_Ak83.CDS.14384.
- NADH + H+ + 9-methyl-trans-dec-2-enoyl-ACP -> NAD + 9-methyl-decanoyl-ACP in the cytosol. 9-methyl-trans-dec-2-enoyl-ACP:NAD+ oxidoreductase (A-specific) (EC 1.3.1.0), encoded by Annotation_Ak83.CDS.11422 or Annotation_Ak83.CDS.14384.
- NADH + H+ + 7-methyl-trans-oct-2-enoyl-ACP -> NAD + 7-methyl-octanoyl-ACP in the cytosol. 7-methyl-trans-oct-2-enoyl-ACP:NAD+ oxidoreductase (A-specific) (EC 1.3.1.0), encoded by Annotation_Ak83.CDS.11422 or Annotation_Ak83.CDS.14384.
- NADH + H+ + 5-methyl-trans-hex-2-enoyl-ACP -> NAD + 5-methyl-hexanoyl-ACP in the cytosol. 5-methyl-trans-hex-2-enoyl-ACP:NAD+ oxidoreductase (A-specific) (EC 1.3.1.0), encoded by Annotation_Ak83.CDS.11422 or Annotation_Ak83.CDS.14384.
- cpdNFIM7 + 3-phosphoadenylylsulfate <-> cpdNodF + Adenosine 3-5-bisphosphate in the cytosol. Nod factor sulfotransferase, encoded by Annotation_Ak83.CDS.8909.
- H2O + Adenosine 3-5-bisphosphate -> H+ + Phosphate + AMP in the cytosol. Adenosine 3',5'-bisphosphate 3'(2')-phosphohydrolase (EC 3.1.3.7), encoded by Annotation_Ak83.CDS.10451 or Annotation_Ak83.CDS.13340.
- NADPH + H+ + 4-methyl-3-oxo-hexanoyl-ACP <-> NADP + 4-methyl-3-hydroxy-hexanoyl-ACP in the cytosol. 4-methyl-3-oxo-hexanoyl-ACP:NADP+ oxidoreductase (EC 1.1.1.0), encoded by (Annotation_Ak83.CDS.13874 or Annotation_Ak83.CDS.11242 or Annotation_Ak83.CDS.12414 or Annotation_Ak83.CDS.10032 or Annotation_Ak83.CDS.8649 or Annotation_Ak83.CDS.8534 or Annotation_Ak83.CDS.13406 or Annotation_Ak83.CDS.14431 or Annotation_Ak83.CDS.14502 or Annotation_Ak83.CDS.12595 or Annotation_Ak83.CDS.13175 or Annotation_Ak83.CDS.11755 or Annotation_Ak83.CDS.14097 or Annotation_Ak83.CDS.13410 or Annotation_Ak83.CDS.9908 or Annotation_Ak83.CDS.7754 or Annotation_Ak83.CDS.8517 or Annotation_Ak83.CDS.9444 or Annotation_Ak83.CDS.13379 or Annotation_Ak83.CDS.8649 or Annotation_Ak83.CDS.12419 or Annotation_Ak83.CDS.11350) or (Annotation_Ak83.CDS.730 or Annotation_Ak83.CDS.8436 or Annotation_Ak83.CDS.8281).
- 4-methyl-3-hydroxy-hexanoyl-ACP <-> H2O + 4-methyl-trans-hex-2-enoyl-ACP in the cytosol. 4-methyl-3-hydroxy-hexanoyl-ACP hydro-lyase (EC 4.2.1.0), encoded by Annotation_Ak83.CDS.12125 or Annotation_Ak83.CDS.12723.
- NADPH + H+ + 4-methyl-trans-hex-2-enoyl-ACP -> NADP + 4-methyl-hexanoyl-ACP in the cytosol. 4-methyl-trans-hex-2-enoyl-ACP:NADP+ oxidoreductase (A-specific) (EC 1.3.1.0), encoded by Annotation_Ak83.CDS.10743.
- H+ + Malonyl-acyl-carrierprotein- + 4-methyl-hexanoyl-ACP -> CO2 + ACP + 6-methyl-3-oxo-octanoyl-ACP in the cytosol. 4-methyl-hexanoyl-ACP:malonyl-[acyl-carrier-protein] C-acyltransferase (decarboxylating) (EC 2.3.1.0), encoded by (Annotation_Ak83.CDS.11836 and (Annotation_Ak83.CDS.11757 or Annotation_Ak83.CDS.12721 or Annotation_Ak83.CDS.12722)) or Annotation_Ak83.CDS.14385.
- NADPH + H+ + 6-methyl-3-oxo-octanoyl-ACP <-> NADP + 6-methyl-3-hydroxy-octanoyl-ACP in the cytosol. 6-methyl-3-oxo-octanoyl-ACP:NADP+ oxidoreductase (EC 1.1.1.0), encoded by (Annotation_Ak83.CDS.13874 or Annotation_Ak83.CDS.11242 or Annotation_Ak83.CDS.12414 or Annotation_Ak83.CDS.10032 or Annotation_Ak83.CDS.8649 or Annotation_Ak83.CDS.8534 or Annotation_Ak83.CDS.13406 or Annotation_Ak83.CDS.14431 or Annotation_Ak83.CDS.14502 or Annotation_Ak83.CDS.12595 or Annotation_Ak83.CDS.13175 or Annotation_Ak83.CDS.11755 or Annotation_Ak83.CDS.14097 or Annotation_Ak83.CDS.13410 or Annotation_Ak83.CDS.9908 or Annotation_Ak83.CDS.7754 or Annotation_Ak83.CDS.8517 or Annotation_Ak83.CDS.9444 or Annotation_Ak83.CDS.13379 or Annotation_Ak83.CDS.8649 or Annotation_Ak83.CDS.12419 or Annotation_Ak83.CDS.11350) or (Annotation_Ak83.CDS.730 or Annotation_Ak83.CDS.8436 or Annotation_Ak83.CDS.8281).
- 6-methyl-3-hydroxy-octanoyl-ACP <-> H2O + 6-methyl-trans-oct-2-enoyl-ACP in the cytosol. 6-methyl-3-hydroxy-octanoyl-ACP hydro-lyase (EC 4.2.1.0), encoded by Annotation_Ak83.CDS.12125 or Annotation_Ak83.CDS.12723.
- NADPH + H+ + 6-methyl-trans-oct-2-enoyl-ACP -> NADP + 6-methyl-octanoyl-ACP in the cytosol. 6-methyl-trans-oct-2-enoyl-ACP:NADP+ oxidoreductase (A-specific) (EC 1.3.1.0), encoded by Annotation_Ak83.CDS.10743.
- H+ + Malonyl-acyl-carrierprotein- + 6-methyl-octanoyl-ACP -> CO2 + ACP + 8-methyl-3-oxo-decanoyl-ACP in the cytosol. 6-methyl-octanoyl-ACP:malonyl-[acyl-carrier-protein] C-acyltransferase (decarboxylating) (EC 2.3.1.0), encoded by (Annotation_Ak83.CDS.11836 and (Annotation_Ak83.CDS.11757 or Annotation_Ak83.CDS.12721 or Annotation_Ak83.CDS.12722)) or Annotation_Ak83.CDS.14385.
- NADPH + H+ + 8-methyl-3-oxo-decanoyl-ACP <-> NADP + 8-methyl-3-hydroxy-decanoyl-ACP in the cytosol. 8-methyl-3-oxo-decanoyl-ACP:NADP+ oxidoreductase (EC 1.1.1.0), encoded by (Annotation_Ak83.CDS.13874 or Annotation_Ak83.CDS.11242 or Annotation_Ak83.CDS.12414 or Annotation_Ak83.CDS.10032 or Annotation_Ak83.CDS.8649 or Annotation_Ak83.CDS.8534 or Annotation_Ak83.CDS.13406 or Annotation_Ak83.CDS.14431 or Annotation_Ak83.CDS.14502 or Annotation_Ak83.CDS.12595 or Annotation_Ak83.CDS.13175 or Annotation_Ak83.CDS.11755 or Annotation_Ak83.CDS.14097 or Annotation_Ak83.CDS.13410 or Annotation_Ak83.CDS.9908 or Annotation_Ak83.CDS.7754 or Annotation_Ak83.CDS.8517 or Annotation_Ak83.CDS.9444 or Annotation_Ak83.CDS.13379 or Annotation_Ak83.CDS.8649 or Annotation_Ak83.CDS.12419 or Annotation_Ak83.CDS.11350) or (Annotation_Ak83.CDS.730 or Annotation_Ak83.CDS.8436 or Annotation_Ak83.CDS.8281).
- 8-methyl-3-hydroxy-decanoyl-ACP <-> H2O + 8-methyl-trans-dec-2-enoyl-ACP in the cytosol. 8-methyl-3-hydroxy-decanoyl-ACP hydro-lyase (EC 4.2.1.0), encoded by Annotation_Ak83.CDS.12125 or Annotation_Ak83.CDS.12723.
- NADPH + H+ + 8-methyl-trans-dec-2-enoyl-ACP -> NADP + 8-methyl-decanoyl-ACP in the cytosol. 8-methyl-trans-dec-2-enoyl-ACP:NADP+ oxidoreductase (A-specific) (EC 1.3.1.0), encoded by Annotation_Ak83.CDS.10743.
- H+ + Malonyl-acyl-carrierprotein- + 8-methyl-decanoyl-ACP -> CO2 + ACP + 10-methyl-3-oxo-dodecanoyl-ACP in the cytosol. 8-methyl-decanoyl-ACP:malonyl-[acyl-carrier-protein] C-acyltransferase (decarboxylating) (EC 2.3.1.0), encoded by (Annotation_Ak83.CDS.11836 and (Annotation_Ak83.CDS.11757 or Annotation_Ak83.CDS.12721 or Annotation_Ak83.CDS.12722)) or Annotation_Ak83.CDS.14385.
- NADPH + H+ + 10-methyl-3-oxo-dodecanoyl-ACP <-> NADP + 10-methyl-3-hydroxy-dodecanoyl-ACP in the cytosol. 10-methyl-3-oxo-dodecanoyl-ACP:NADP+ oxidoreductase (EC 1.1.1.0), encoded by (Annotation_Ak83.CDS.13874 or Annotation_Ak83.CDS.11242 or Annotation_Ak83.CDS.12414 or Annotation_Ak83.CDS.10032 or Annotation_Ak83.CDS.8649 or Annotation_Ak83.CDS.8534 or Annotation_Ak83.CDS.13406 or Annotation_Ak83.CDS.14431 or Annotation_Ak83.CDS.14502 or Annotation_Ak83.CDS.12595 or Annotation_Ak83.CDS.13175 or Annotation_Ak83.CDS.11755 or Annotation_Ak83.CDS.14097 or Annotation_Ak83.CDS.13410 or Annotation_Ak83.CDS.9908 or Annotation_Ak83.CDS.7754 or Annotation_Ak83.CDS.8517 or Annotation_Ak83.CDS.9444 or Annotation_Ak83.CDS.13379 or Annotation_Ak83.CDS.8649 or Annotation_Ak83.CDS.12419 or Annotation_Ak83.CDS.11350) or (Annotation_Ak83.CDS.730 or Annotation_Ak83.CDS.8436 or Annotation_Ak83.CDS.8281).
- 10-methyl-3-hydroxy-dodecanoyl-ACP <-> H2O + 10-methyl-trans-dodec-2-enoyl-ACP in the cytosol. 10-methyl-3-hydroxy-dodecanoyl-ACP hydro-lyase (EC 4.2.1.0), encoded by Annotation_Ak83.CDS.12125 or Annotation_Ak83.CDS.12723.
- NADPH + H+ + 10-methyl-trans-dodec-2-enoyl-ACP -> NADP + 10-methyl-dodecanoyl-ACP in the cytosol. 10-methyl-trans-dodec-2-enoyl-ACP:NADP+ oxidoreductase (A-specific) (EC 1.3.1.0), encoded by Annotation_Ak83.CDS.10743.
- H+ + Malonyl-acyl-carrierprotein- + 10-methyl-dodecanoyl-ACP -> CO2 + ACP + 12-methyl-3-oxo-tetra-decanoyl-ACP in the cytosol. 10-methyl-dodecanoyl-ACP:malonyl-[acyl-carrier-protein] C-acyltransferase (decarboxylating) (EC 2.3.1.0), encoded by (Annotation_Ak83.CDS.11836 and (Annotation_Ak83.CDS.11757 or Annotation_Ak83.CDS.12721 or Annotation_Ak83.CDS.12722)) or Annotation_Ak83.CDS.14385.
- NADPH + H+ + 12-methyl-3-oxo-tetra-decanoyl-ACP <-> NADP + 12-methyl-3-hydroxy-tetra-decanoyl-ACP in the cytosol. 12-methyl-3-oxo-tetra-decanoyl-ACP:NADP+ oxidoreductase (EC 1.1.1.0), encoded by (Annotation_Ak83.CDS.13874 or Annotation_Ak83.CDS.11242 or Annotation_Ak83.CDS.12414 or Annotation_Ak83.CDS.10032 or Annotation_Ak83.CDS.8649 or Annotation_Ak83.CDS.8534 or Annotation_Ak83.CDS.13406 or Annotation_Ak83.CDS.14431 or Annotation_Ak83.CDS.14502 or Annotation_Ak83.CDS.12595 or Annotation_Ak83.CDS.13175 or Annotation_Ak83.CDS.11755 or Annotation_Ak83.CDS.14097 or Annotation_Ak83.CDS.13410 or Annotation_Ak83.CDS.9908 or Annotation_Ak83.CDS.7754 or Annotation_Ak83.CDS.8517 or Annotation_Ak83.CDS.9444 or Annotation_Ak83.CDS.13379 or Annotation_Ak83.CDS.8649 or Annotation_Ak83.CDS.12419 or Annotation_Ak83.CDS.11350) or (Annotation_Ak83.CDS.730 or Annotation_Ak83.CDS.8436 or Annotation_Ak83.CDS.8281).
- 12-methyl-3-hydroxy-tetra-decanoyl-ACP <-> H2O + 12-methyl-trans-tetra-dec-2-enoyl-ACP in the cytosol. 12-methyl-3-hydroxy-tetra-decanoyl-ACP hydro-lyase (EC 4.2.1.0), encoded by Annotation_Ak83.CDS.12125 or Annotation_Ak83.CDS.12723.
- NADPH + H+ + 12-methyl-trans-tetra-dec-2-enoyl-ACP -> NADP + 12-methyl-tetra-decanoyl-ACP in the cytosol. 12-methyl-trans-tetra-dec-2-enoyl-ACP:NADP+ oxidoreductase (A-specific) (EC 1.3.1.0), encoded by Annotation_Ak83.CDS.10743.
- H+ + Malonyl-acyl-carrierprotein- + 12-methyl-tetra-decanoyl-ACP -> CO2 + ACP + 14-methyl-3-oxo-hexa-decanoyl-ACP in the cytosol. 12-methyl-tetra-decanoyl-ACP:malonyl-[acyl-carrier-protein] C-acyltransferase (decarboxylating) (EC 2.3.1.0), encoded by (Annotation_Ak83.CDS.11836 and (Annotation_Ak83.CDS.11757 or Annotation_Ak83.CDS.12721 or Annotation_Ak83.CDS.12722)) or Annotation_Ak83.CDS.14385.
- NADPH + H+ + 14-methyl-3-oxo-hexa-decanoyl-ACP <-> NADP + 14-methyl-3-hydroxy-hexa-decanoyl-ACP in the cytosol. 14-methyl-3-oxo-hexa-decanoyl-ACP:NADP+ oxidoreductase (EC 1.1.1.0), encoded by (Annotation_Ak83.CDS.13874 or Annotation_Ak83.CDS.11242 or Annotation_Ak83.CDS.12414 or Annotation_Ak83.CDS.10032 or Annotation_Ak83.CDS.8649 or Annotation_Ak83.CDS.8534 or Annotation_Ak83.CDS.13406 or Annotation_Ak83.CDS.14431 or Annotation_Ak83.CDS.14502 or Annotation_Ak83.CDS.12595 or Annotation_Ak83.CDS.13175 or Annotation_Ak83.CDS.11755 or Annotation_Ak83.CDS.14097 or Annotation_Ak83.CDS.13410 or Annotation_Ak83.CDS.9908 or Annotation_Ak83.CDS.7754 or Annotation_Ak83.CDS.8517 or Annotation_Ak83.CDS.9444 or Annotation_Ak83.CDS.13379 or Annotation_Ak83.CDS.8649 or Annotation_Ak83.CDS.12419 or Annotation_Ak83.CDS.11350) or (Annotation_Ak83.CDS.730 or Annotation_Ak83.CDS.8436 or Annotation_Ak83.CDS.8281).
- 14-methyl-3-hydroxy-hexa-decanoyl-ACP <-> H2O + 14-methyl-trans-hexa-dec-2-enoyl-ACP in the cytosol. 14-methyl-3-hydroxy-hexa-decanoyl-ACP hydro-lyase (EC 4.2.1.0), encoded by Annotation_Ak83.CDS.12125 or Annotation_Ak83.CDS.12723.
- NADPH + H+ + 14-methyl-trans-hexa-dec-2-enoyl-ACP -> NADP + 14-methyl-hexa-decanoyl-ACP in the cytosol. 14-methyl-trans-hexa-dec-2-enoyl-ACP:NADP+ oxidoreductase (A-specific) (EC 1.3.1.0), encoded by Annotation_Ak83.CDS.10743.
- CoA + 14-methyl-hexa-decanoyl-ACP -> ACP + fa12coa in the cytosol. 14-methyl-hexa-decanoyl-ACP:[acyl-carrier-protein] transferase (EC 2.3.1.0), encoded by unknown gene.
- Glycerol-3-phosphate + fa12coa -> CoA + 1-anteisoheptadecanoyl-sn-glycerol 3-phosphate in the cytosol. anteisoheptadecanoyl-glycerol-3-phosphate O-acyltransferase (EC 2.3.1.15), encoded by Annotation_Ak83.CDS.4740 and Annotation_Ak83.CDS.11835.
- fa12coa + 1-anteisoheptadecanoyl-sn-glycerol 3-phosphate -> CoA + 1,2-dianteisoheptadecanoyl-sn-glycerol 3-phosphate in the cytosol. anteisoheptadecanoyl-1-acylglycerol-3-phosphate O-acyltransferase (EC 2.3.1.51), encoded by Annotation_Ak83.CDS.10945 or Annotation_Ak83.CDS.10858.
- ATP + 1,2-Dianteisoheptadecanoyl-sn-glycerol <-> ADP + 1,2-dianteisoheptadecanoyl-sn-glycerol 3-phosphate in the cytosol. anteisoheptadecanoyl-Diacylglycerol kinase (EC 2.7.1.107), encoded by Annotation_Ak83.CDS.12604.
- 1,2-dianteisoheptadecanoyl-sn-glycerol 3-phosphate + CTP <-> PPi + CDP-1,2-dianteisoheptadecanoylglycerol in the cytosol. anteisoheptadecanoyl-phosphatidate cytidylyltransferase (EC 2.7.7.41), encoded by Annotation_Ak83.CDS.10946 or Annotation_Ak83.CDS.12121.
- L-Serine + CDP-1,2-dianteisoheptadecanoylglycerol -> H+ + CMP + Dianteisoheptadecanoylphosphatidylserine in the cytosol. anteisoheptadecanoyl-CDPdiacylglycerol-serine O-phosphatidyltransferase (EC 2.7.8.8), encoded by Annotation_Ak83.CDS.11735.
- 2 H+ + Dianteisoheptadecanoylphosphatidylserine <-> CO2 + Dianteisoheptadecanoylphosphatidylethanolamine in the cytosol. anteisoheptadecanoyl-phosphatidylserine decarboxylase (EC 4.1.1.65), encoded by Annotation_Ak83.CDS.11734.
- Glycerol-3-phosphate + CDP-1,2-dianteisoheptadecanoylglycerol <-> CMP + Dianteisoheptadecanoylphosphatidylglycerophosphate in the cytosol. anteisoheptadecanoyl-CDPdiacylglycerol:sn-glycerol-3-phosphate 3-phosphatidyltransferase (EC 2.7.8.5), encoded by Annotation_Ak83.CDS.10944 or Annotation_Ak83.CDS.11783.
- H2O + Dianteisoheptadecanoylphosphatidylglycerophosphate -> H+ + Phosphate + Dianteisoheptadecanoylphosphatidylglycerol in the cytosol. anteisoheptadecanoyl-Phosphatidylglycerophosphate phosphohydrolase (EC 3.1.3.27), encoded by Annotation_Ak83.CDS.14113.
- NADH + H+ + 14-methyl-trans-hexa-dec-2-enoyl-ACP -> NAD + 14-methyl-hexa-decanoyl-ACP in the cytosol. 14-methyl-trans-hexa-dec-2-enoyl-ACP:NAD+ oxidoreductase (A-specific) (EC 1.3.1.0), encoded by Annotation_Ak83.CDS.11422 or Annotation_Ak83.CDS.14384.
- NADH + H+ + 12-methyl-trans-tetra-dec-2-enoyl-ACP -> NAD + 12-methyl-tetra-decanoyl-ACP in the cytosol. 12-methyl-trans-tetra-dec-2-enoyl-ACP:NAD+ oxidoreductase (A-specific) (EC 1.3.1.0), encoded by Annotation_Ak83.CDS.11422 or Annotation_Ak83.CDS.14384.
- NADH + H+ + 10-methyl-trans-dodec-2-enoyl-ACP -> NAD + 10-methyl-dodecanoyl-ACP in the cytosol. 10-methyl-trans-dodec-2-enoyl-ACP:NAD+ oxidoreductase (A-specific) (EC 1.3.1.0), encoded by Annotation_Ak83.CDS.11422 or Annotation_Ak83.CDS.14384.
- NADH + H+ + 8-methyl-trans-dec-2-enoyl-ACP -> NAD + 8-methyl-decanoyl-ACP in the cytosol. 8-methyl-trans-dec-2-enoyl-ACP:NAD+ oxidoreductase (A-specific) (EC 1.3.1.0), encoded by Annotation_Ak83.CDS.11422 or Annotation_Ak83.CDS.14384.
- NADH + H+ + 6-methyl-trans-oct-2-enoyl-ACP -> NAD + 6-methyl-octanoyl-ACP in the cytosol. 6-methyl-trans-oct-2-enoyl-ACP:NAD+ oxidoreductase (A-specific) (EC 1.3.1.0), encoded by Annotation_Ak83.CDS.11422 or Annotation_Ak83.CDS.14384.
- NADH + H+ + 4-methyl-trans-hex-2-enoyl-ACP -> NAD + 4-methyl-hexanoyl-ACP in the cytosol. 4-methyl-trans-hex-2-enoyl-ACP:NAD+ oxidoreductase (A-specific) (EC 1.3.1.0), encoded by Annotation_Ak83.CDS.11422 or Annotation_Ak83.CDS.14384.
- H+ + Malonyl-acyl-carrierprotein- + isobutyryl-ACP -> CO2 + ACP + 4-methyl-3-oxo-pentanoyl-ACP in the cytosol. 2-methylpropionyl-ACP:malonyl-[acyl-carrier-protein] C-acyltransferase (decarboxylating) (EC 2.3.1.0), encoded by (Annotation_Ak83.CDS.11836 and (Annotation_Ak83.CDS.11757 or Annotation_Ak83.CDS.12721 or Annotation_Ak83.CDS.12722)) or Annotation_Ak83.CDS.14385.
- NADPH + H+ + 4-methyl-3-oxo-pentanoyl-ACP <-> NADP + 4-methyl-3-hydroxy-pentanoyl-ACP in the cytosol. 4-methyl-3-oxo-pentanoyl-ACP:NADP+ oxidoreductase (EC 1.1.1.0), encoded by (Annotation_Ak83.CDS.13874 or Annotation_Ak83.CDS.11242 or Annotation_Ak83.CDS.12414 or Annotation_Ak83.CDS.10032 or Annotation_Ak83.CDS.8649 or Annotation_Ak83.CDS.8534 or Annotation_Ak83.CDS.13406 or Annotation_Ak83.CDS.14431 or Annotation_Ak83.CDS.14502 or Annotation_Ak83.CDS.12595 or Annotation_Ak83.CDS.13175 or Annotation_Ak83.CDS.11755 or Annotation_Ak83.CDS.14097 or Annotation_Ak83.CDS.13410 or Annotation_Ak83.CDS.9908 or Annotation_Ak83.CDS.7754 or Annotation_Ak83.CDS.8517 or Annotation_Ak83.CDS.9444 or Annotation_Ak83.CDS.13379 or Annotation_Ak83.CDS.8649 or Annotation_Ak83.CDS.12419 or Annotation_Ak83.CDS.11350) or (Annotation_Ak83.CDS.730 or Annotation_Ak83.CDS.8436 or Annotation_Ak83.CDS.8281).
- 4-methyl-3-hydroxy-pentanoyl-ACP <-> H2O + 4-methyl-trans-pent-2-enoyl-ACP in the cytosol. 4-methyl-3-hydroxy-pentanoyl-ACP hydro-lyase (EC 4.2.1.0), encoded by Annotation_Ak83.CDS.12125 or Annotation_Ak83.CDS.12723.
- NADPH + H+ + 4-methyl-trans-pent-2-enoyl-ACP -> NADP + 4-methyl-pentanoyl-ACP in the cytosol. 4-methyl-trans-pent-2-enoyl-ACP:NADP+ oxidoreductase (A-specific) (EC 1.3.1.0), encoded by Annotation_Ak83.CDS.10743.
- H+ + Malonyl-acyl-carrierprotein- + 4-methyl-pentanoyl-ACP -> CO2 + ACP + 6-methyl-3-oxo-heptanoyl-ACP in the cytosol. 4-methyl-pentanoyl-ACP:malonyl-[acyl-carrier-protein] C-acyltransferase (decarboxylating) (EC 2.3.1.0), encoded by (Annotation_Ak83.CDS.11836 and (Annotation_Ak83.CDS.11757 or Annotation_Ak83.CDS.12721 or Annotation_Ak83.CDS.12722)) or Annotation_Ak83.CDS.14385.
- NADPH + H+ + 6-methyl-3-oxo-heptanoyl-ACP <-> NADP + 6-methyl-3-hydroxy-heptanoyl-ACP in the cytosol. 6-methyl-3-oxo-heptanoyl-ACP:NADP+ oxidoreductase (EC 1.1.1.0), encoded by (Annotation_Ak83.CDS.13874 or Annotation_Ak83.CDS.11242 or Annotation_Ak83.CDS.12414 or Annotation_Ak83.CDS.10032 or Annotation_Ak83.CDS.8649 or Annotation_Ak83.CDS.8534 or Annotation_Ak83.CDS.13406 or Annotation_Ak83.CDS.14431 or Annotation_Ak83.CDS.14502 or Annotation_Ak83.CDS.12595 or Annotation_Ak83.CDS.13175 or Annotation_Ak83.CDS.11755 or Annotation_Ak83.CDS.14097 or Annotation_Ak83.CDS.13410 or Annotation_Ak83.CDS.9908 or Annotation_Ak83.CDS.7754 or Annotation_Ak83.CDS.8517 or Annotation_Ak83.CDS.9444 or Annotation_Ak83.CDS.13379 or Annotation_Ak83.CDS.8649 or Annotation_Ak83.CDS.12419 or Annotation_Ak83.CDS.11350) or (Annotation_Ak83.CDS.730 or Annotation_Ak83.CDS.8436 or Annotation_Ak83.CDS.8281).
- 6-methyl-3-hydroxy-heptanoyl-ACP <-> H2O + 6-methyl-trans-hept-2-enoyl-ACP in the cytosol. 6-methyl-3-hydroxy-heptanoyl-ACP hydro-lyase (EC 4.2.1.0), encoded by Annotation_Ak83.CDS.12125 or Annotation_Ak83.CDS.12723.
- NADPH + H+ + 6-methyl-trans-hept-2-enoyl-ACP -> NADP + 6-methyl-heptanoyl-ACP in the cytosol. 6-methyl-trans-hept-2-enoyl-ACP:NADP+ oxidoreductase (A-specific) (EC 1.3.1.0), encoded by Annotation_Ak83.CDS.10743.
- H+ + Malonyl-acyl-carrierprotein- + 6-methyl-heptanoyl-ACP -> CO2 + ACP + 8-methyl-3-oxo-nonanoyl-ACP in the cytosol. 6-methyl-heptanoyl-ACP:malonyl-[acyl-carrier-protein] C-acyltransferase (decarboxylating) (EC 2.3.1.0), encoded by (Annotation_Ak83.CDS.11836 and (Annotation_Ak83.CDS.11757 or Annotation_Ak83.CDS.12721 or Annotation_Ak83.CDS.12722)) or Annotation_Ak83.CDS.14385.
- NADPH + H+ + 8-methyl-3-oxo-nonanoyl-ACP <-> NADP + 8-methyl-3-hydroxy-nonanoyl-ACP in the cytosol. 8-methyl-3-oxo-nonanoyl-ACP:NADP+ oxidoreductase (EC 1.1.1.0), encoded by (Annotation_Ak83.CDS.13874 or Annotation_Ak83.CDS.11242 or Annotation_Ak83.CDS.12414 or Annotation_Ak83.CDS.10032 or Annotation_Ak83.CDS.8649 or Annotation_Ak83.CDS.8534 or Annotation_Ak83.CDS.13406 or Annotation_Ak83.CDS.14431 or Annotation_Ak83.CDS.14502 or Annotation_Ak83.CDS.12595 or Annotation_Ak83.CDS.13175 or Annotation_Ak83.CDS.11755 or Annotation_Ak83.CDS.14097 or Annotation_Ak83.CDS.13410 or Annotation_Ak83.CDS.9908 or Annotation_Ak83.CDS.7754 or Annotation_Ak83.CDS.8517 or Annotation_Ak83.CDS.9444 or Annotation_Ak83.CDS.13379 or Annotation_Ak83.CDS.8649 or Annotation_Ak83.CDS.12419 or Annotation_Ak83.CDS.11350) or (Annotation_Ak83.CDS.730 or Annotation_Ak83.CDS.8436 or Annotation_Ak83.CDS.8281).
- 8-methyl-3-hydroxy-nonanoyl-ACP <-> H2O + 8-methyl-trans-non-2-enoyl-ACP in the cytosol. 8-methyl-3-hydroxy-nonanoyl-ACP hydro-lyase (EC 4.2.1.0), encoded by Annotation_Ak83.CDS.12125 or Annotation_Ak83.CDS.12723.
- NADPH + H+ + 8-methyl-trans-non-2-enoyl-ACP -> NADP + 8-methyl-nonanoyl-ACP in the cytosol. 8-methyl-trans-non-2-enoyl-ACP:NADP+ oxidoreductase (A-specific) (EC 1.3.1.0), encoded by Annotation_Ak83.CDS.10743.
- H+ + Malonyl-acyl-carrierprotein- + 8-methyl-nonanoyl-ACP -> CO2 + ACP + 10-methyl-3-oxo-undecanoyl-ACP in the cytosol. 8-methyl-nonanoyl-ACP:malonyl-[acyl-carrier-protein] C-acyltransferase (decarboxylating) (EC 2.3.1.0), encoded by (Annotation_Ak83.CDS.11836 and (Annotation_Ak83.CDS.11757 or Annotation_Ak83.CDS.12721 or Annotation_Ak83.CDS.12722)) or Annotation_Ak83.CDS.14385.
- NADPH + H+ + 10-methyl-3-oxo-undecanoyl-ACP <-> NADP + 10-methyl-3-hydroxy-undecanoyl-ACP in the cytosol. 10-methyl-3-oxo-undecanoyl-ACP:NADP+ oxidoreductase (EC 1.1.1.0), encoded by (Annotation_Ak83.CDS.13874 or Annotation_Ak83.CDS.11242 or Annotation_Ak83.CDS.12414 or Annotation_Ak83.CDS.10032 or Annotation_Ak83.CDS.8649 or Annotation_Ak83.CDS.8534 or Annotation_Ak83.CDS.13406 or Annotation_Ak83.CDS.14431 or Annotation_Ak83.CDS.14502 or Annotation_Ak83.CDS.12595 or Annotation_Ak83.CDS.13175 or Annotation_Ak83.CDS.11755 or Annotation_Ak83.CDS.14097 or Annotation_Ak83.CDS.13410 or Annotation_Ak83.CDS.9908 or Annotation_Ak83.CDS.7754 or Annotation_Ak83.CDS.8517 or Annotation_Ak83.CDS.9444 or Annotation_Ak83.CDS.13379 or Annotation_Ak83.CDS.8649 or Annotation_Ak83.CDS.12419 or Annotation_Ak83.CDS.11350) or (Annotation_Ak83.CDS.730 or Annotation_Ak83.CDS.8436 or Annotation_Ak83.CDS.8281).
- 10-methyl-3-hydroxy-undecanoyl-ACP <-> H2O + 10-methyl-trans-undec-2-enoyl-ACP in the cytosol. 10-methyl-3-hydroxy-undecanoyl-ACP hydro-lyase (EC 4.2.1.0), encoded by Annotation_Ak83.CDS.12125 or Annotation_Ak83.CDS.12723.
- NADPH + H+ + 10-methyl-trans-undec-2-enoyl-ACP -> NADP + 10-methyl-undecanoyl-ACP in the cytosol. 10-methyl-trans-undec-2-enoyl-ACP:NADP+ oxidoreductase (A-specific) (EC 1.3.1.0), encoded by Annotation_Ak83.CDS.10743.
- H+ + Malonyl-acyl-carrierprotein- + 10-methyl-undecanoyl-ACP -> CO2 + ACP + 12-methyl-3-oxo-tridecanoyl-ACP in the cytosol. 10-methyl-undecanoyl-ACP:malonyl-[acyl-carrier-protein] C-acyltransferase (decarboxylating) (EC 2.3.1.0), encoded by (Annotation_Ak83.CDS.11836 and (Annotation_Ak83.CDS.11757 or Annotation_Ak83.CDS.12721 or Annotation_Ak83.CDS.12722)) or Annotation_Ak83.CDS.14385.
- NADPH + H+ + 12-methyl-3-oxo-tridecanoyl-ACP <-> NADP + 12-methyl-3-hydroxy-tridecanoyl-ACP in the cytosol. 12-methyl-3-oxo-tridecanoyl-ACP:NADP+ oxidoreductase (EC 1.1.1.0), encoded by (Annotation_Ak83.CDS.13874 or Annotation_Ak83.CDS.11242 or Annotation_Ak83.CDS.12414 or Annotation_Ak83.CDS.10032 or Annotation_Ak83.CDS.8649 or Annotation_Ak83.CDS.8534 or Annotation_Ak83.CDS.13406 or Annotation_Ak83.CDS.14431 or Annotation_Ak83.CDS.14502 or Annotation_Ak83.CDS.12595 or Annotation_Ak83.CDS.13175 or Annotation_Ak83.CDS.11755 or Annotation_Ak83.CDS.14097 or Annotation_Ak83.CDS.13410 or Annotation_Ak83.CDS.9908 or Annotation_Ak83.CDS.7754 or Annotation_Ak83.CDS.8517 or Annotation_Ak83.CDS.9444 or Annotation_Ak83.CDS.13379 or Annotation_Ak83.CDS.8649 or Annotation_Ak83.CDS.12419 or Annotation_Ak83.CDS.11350) or (Annotation_Ak83.CDS.730 or Annotation_Ak83.CDS.8436 or Annotation_Ak83.CDS.8281).
- 12-methyl-3-hydroxy-tridecanoyl-ACP <-> H2O + 12-methyl-trans-tridec-2-enoyl-ACP in the cytosol. 12-methyl-3-hydroxy-tridecanoyl-ACP hydro-lyase (EC 4.2.1.0), encoded by Annotation_Ak83.CDS.12125 or Annotation_Ak83.CDS.12723.
- NADPH + H+ + 12-methyl-trans-tridec-2-enoyl-ACP -> NADP + 12-methyl-tridecanoyl-ACP in the cytosol. 12-methyl-trans-tridec-2-enoyl-ACP:NADP+ oxidoreductase (A-specific) (EC 1.3.1.0), encoded by Annotation_Ak83.CDS.10743.
- H+ + Malonyl-acyl-carrierprotein- + 12-methyl-tridecanoyl-ACP -> CO2 + ACP + 14-methyl-3-oxo-pentadecanoyl-ACP in the cytosol. 12-methyl-tridecanoyl-ACP:malonyl-[acyl-carrier-protein] C-acyltransferase (decarboxylating) (EC 2.3.1.0), encoded by (Annotation_Ak83.CDS.11836 and (Annotation_Ak83.CDS.11757 or Annotation_Ak83.CDS.12721 or Annotation_Ak83.CDS.12722)) or Annotation_Ak83.CDS.14385.
- NADPH + H+ + 14-methyl-3-oxo-pentadecanoyl-ACP <-> NADP + 14-methyl-3-hydroxy-pentadecanoyl-ACP in the cytosol. 14-methyl-3-oxo-pentadecanoyl-ACP:NADP+ oxidoreductase (EC 1.1.1.0), encoded by (Annotation_Ak83.CDS.13874 or Annotation_Ak83.CDS.11242 or Annotation_Ak83.CDS.12414 or Annotation_Ak83.CDS.10032 or Annotation_Ak83.CDS.8649 or Annotation_Ak83.CDS.8534 or Annotation_Ak83.CDS.13406 or Annotation_Ak83.CDS.14431 or Annotation_Ak83.CDS.14502 or Annotation_Ak83.CDS.12595 or Annotation_Ak83.CDS.13175 or Annotation_Ak83.CDS.11755 or Annotation_Ak83.CDS.14097 or Annotation_Ak83.CDS.13410 or Annotation_Ak83.CDS.9908 or Annotation_Ak83.CDS.7754 or Annotation_Ak83.CDS.8517 or Annotation_Ak83.CDS.9444 or Annotation_Ak83.CDS.13379 or Annotation_Ak83.CDS.8649 or Annotation_Ak83.CDS.12419 or Annotation_Ak83.CDS.11350) or (Annotation_Ak83.CDS.730 or Annotation_Ak83.CDS.8436 or Annotation_Ak83.CDS.8281).
- 14-methyl-3-hydroxy-pentadecanoyl-ACP <-> H2O + 14-methyl-trans-pentadec-2-enoyl-ACP in the cytosol. 14-methyl-3-hydroxy-pentadecanoyl-ACP hydro-lyase (EC 4.2.1.0), encoded by Annotation_Ak83.CDS.12125 or Annotation_Ak83.CDS.12723.
- NADPH + H+ + 14-methyl-trans-pentadec-2-enoyl-ACP -> NADP + 14-methyl-pentadecanoyl-ACP in the cytosol. 14-methyl-trans-pentadec-2-enoyl-ACP:NADP+ oxidoreductase (A-specific) (EC 1.3.1.0), encoded by Annotation_Ak83.CDS.10743.
- NADH + H+ + 14-methyl-trans-pentadec-2-enoyl-ACP -> NAD + 14-methyl-pentadecanoyl-ACP in the cytosol. 14-methyl-trans-pentadec-2-enoyl-ACP:NAD+ oxidoreductase (A-specific) (EC 1.3.1.0), encoded by Annotation_Ak83.CDS.11422 or Annotation_Ak83.CDS.14384.
- NADH + H+ + 12-methyl-trans-tridec-2-enoyl-ACP -> NAD + 12-methyl-tridecanoyl-ACP in the cytosol. 12-methyl-trans-tridec-2-enoyl-ACP:NAD+ oxidoreductase (A-specific) (EC 1.3.1.0), encoded by Annotation_Ak83.CDS.11422 or Annotation_Ak83.CDS.14384.
- NADH + H+ + 10-methyl-trans-undec-2-enoyl-ACP -> NAD + 10-methyl-undecanoyl-ACP in the cytosol. 10-methyl-trans-undec-2-enoyl-ACP:NAD+ oxidoreductase (A-specific) (EC 1.3.1.0), encoded by Annotation_Ak83.CDS.11422 or Annotation_Ak83.CDS.14384.
- NADH + H+ + 8-methyl-trans-non-2-enoyl-ACP -> NAD + 8-methyl-nonanoyl-ACP in the cytosol. 8-methyl-trans-non-2-enoyl-ACP:NAD+ oxidoreductase (A-specific) (EC 1.3.1.0), encoded by Annotation_Ak83.CDS.11422 or Annotation_Ak83.CDS.14384.
- NADH + H+ + 6-methyl-trans-hept-2-enoyl-ACP -> NAD + 6-methyl-heptanoyl-ACP in the cytosol. 6-methyl-trans-hept-2-enoyl-ACP:NAD+ oxidoreductase (A-specific) (EC 1.3.1.0), encoded by Annotation_Ak83.CDS.11422 or Annotation_Ak83.CDS.14384.
- NADH + H+ + 4-methyl-trans-pent-2-enoyl-ACP -> NAD + 4-methyl-pentanoyl-ACP in the cytosol. 4-methyl-trans-pent-2-enoyl-ACP:NAD+ oxidoreductase (A-specific) (EC 1.3.1.0), encoded by Annotation_Ak83.CDS.11422 or Annotation_Ak83.CDS.14384.
- H+ + Malonyl-acyl-carrierprotein- + hexadecanoyl-acp -> CO2 + ACP + 3-Oxooctodecanoyl-ACP in the cytosol. 3-Oxooctodecanoyl-ACP:malonyl-[acyl-carrier-protein] C-acyltransferase (decarboxylating) (EC 2.3.1.0), encoded by (Annotation_Ak83.CDS.11836 and (Annotation_Ak83.CDS.11757 or Annotation_Ak83.CDS.12721 or Annotation_Ak83.CDS.12722)) or Annotation_Ak83.CDS.14385.
- NADPH + H+ + 3-Oxooctodecanoyl-ACP <-> NADP + 3-Hydroxyoctodecanoyl-ACP in the cytosol. 3-Hydroxyoctodecanoyl-ACP:NADP+ oxidoreductase (EC 1.1.1.0), encoded by (Annotation_Ak83.CDS.13874 or Annotation_Ak83.CDS.11242 or Annotation_Ak83.CDS.12414 or Annotation_Ak83.CDS.10032 or Annotation_Ak83.CDS.8649 or Annotation_Ak83.CDS.8534 or Annotation_Ak83.CDS.13406 or Annotation_Ak83.CDS.14431 or Annotation_Ak83.CDS.14502 or Annotation_Ak83.CDS.12595 or Annotation_Ak83.CDS.13175 or Annotation_Ak83.CDS.11755 or Annotation_Ak83.CDS.14097 or Annotation_Ak83.CDS.13410 or Annotation_Ak83.CDS.9908 or Annotation_Ak83.CDS.7754 or Annotation_Ak83.CDS.8517 or Annotation_Ak83.CDS.9444 or Annotation_Ak83.CDS.13379 or Annotation_Ak83.CDS.8649 or Annotation_Ak83.CDS.12419 or Annotation_Ak83.CDS.11350) or (Annotation_Ak83.CDS.730 or Annotation_Ak83.CDS.8436 or Annotation_Ak83.CDS.8281).
- 3-Hydroxyoctodecanoyl-ACP <-> H2O + trans-Octodec-2-enoyl-ACP in the cytosol. trans-Octodec-2-enoyl-ACP hydro-lyase (EC 4.2.1.0), encoded by Annotation_Ak83.CDS.12125 or Annotation_Ak83.CDS.12723.
- NADPH + H+ + trans-Octodec-2-enoyl-ACP -> NADP + Octodecanoyl-ACP in the cytosol. Octodecanoyl-ACP:NADP+ oxidoreductase (A-specific) (EC 1.3.1.0), encoded by Annotation_Ak83.CDS.10743.
- NADH + H+ + trans-Octodec-2-enoyl-ACP -> NAD + Octodecanoyl-ACP in the cytosol. trans-Octodec-2-enoyl-ACP:NAD+ oxidoreductase (A-specific) (EC 1.3.1.0), encoded by Annotation_Ak83.CDS.11422 or Annotation_Ak83.CDS.14384.
- 1,2-Diacyl-sn-glycerol dioctadec-11-enoyl + ATP <-> ADP + 1,2-dioctadec-11-enoyl-sn-glycerol 3-phosphate in the cytosol. diacylglycerol kinase (n-C18:1) (EC 2.7.1.107), encoded by Annotation_Ak83.CDS.12604.
- 1,2-dioctadec-11-enoyl-sn-glycerol 3-phosphate + CTP <-> PPi + CDP-1,2-dioctadec-11-enoylglycerol in the cytosol. CDP-diacylglycerol synthetase (n-C18:1) (EC 2.7.7.41), encoded by Annotation_Ak83.CDS.10946 or Annotation_Ak83.CDS.12121.
- CDP-1,2-dioctadec-11-enoylglycerol + Glycerol-3-phosphate <-> CMP + Phosphatidylglycerophosphate dioctadec-11-enoyl in the cytosol. Phosphatidylglycerol synthase (n-C18:1) (EC 2.7.8.5), encoded by Annotation_Ak83.CDS.10944 or Annotation_Ak83.CDS.11783.
- H2O + Phosphatidylglycerophosphate dioctadec-11-enoyl -> Phosphatidylglycerol dioctadec-11-enoyl + H+ + Phosphate in the cytosol. phosphatidylglycerol phosphate phosphatase (n-C18:1) (EC 3.1.3.27), encoded by Annotation_Ak83.CDS.14113.
- L-Serine + CDP-1,2-dioctadec-11-enoylglycerol -> H+ + CMP + phosphatidylserine dioctadec-11-enoyl in the cytosol. Phosphatidylserine syntase (n-C18:1) (EC 2.7.8.8), encoded by Annotation_Ak83.CDS.11735.
- 2 H+ + phosphatidylserine dioctadec-11-enoyl <-> phosphatidylethanolamine dioctadec-11-enoyl + CO2 in the cytosol. Phosphatidylserine decarboxylase (n-C18:1) (EC 4.1.1.65), encoded by Annotation_Ak83.CDS.11734.